Cardiolipin Biosynthesis CL(14:0/20:5(5Z,8Z,11Z,14Z,17Z)/20:2(11Z,14Z)/16:0) (SMP0202334, PW204027)

Organism: Homo sapiens
Category: Metabolic

Description
Cardiolipin (CL) is an important component of the inner mitochondrial membrane where it constitutes about 20% of the total lipid composition. It is essential for the optimal function of numerous enzymes that are involved in mitochondrial energy metabolism (Wikipedia). Cardiolipin biosynthesis occurs mainly in the mitochondria, but there also exists an alternative synthesis route for CDP-diacylglycerol that takes place in the endoplasmic reticulum. This second route may supplement this pathway. All membrane-localized enzymes are coloured dark green in the image. First, dihydroxyacetone phosphate (or glycerone phosphate) from glycolysis is used by the cytosolic enzyme glycerol-3-phosphate dehydrogenase [NAD(+)] to synthesize sn-glycerol 3-phosphate. Second, the mitochondrial outer membrane enzyme glycerol-3-phosphate acyltransferase esterifies an acyl-group to the sn-1 position of sn-glycerol 3-phosphate to form 1-acyl-sn-glycerol 3-phosphate (lysophosphatidic acid or LPA). Third, the enzyme 1-acyl-sn-glycerol-3-phosphate acyltransferase converts LPA into phosphatidic acid (PA or 1,2-diacyl-sn-glycerol 3-phosphate) by esterifying an acyl-group to the sn-2 position of the glycerol backbone. PA is then transferred to the inner mitochondrial membrane to continue cardiolipin synthesis. Fourth, magnesium-dependent phosphatidate cytidylyltransferase catalyzes the conversion of PA into CDP-diacylglycerol. Fifth, CDP-diacylglycerol--glycerol-3-phosphate 3-phosphatidyltransferase synthesizes phosphatidylglycerophosphate (PGP). Sixth, phosphatidylglycerophosphatase and protein-tyrosine phosphatase dephosphorylates PGP to form phosphatidylglycerol (PG). Last, cardiolipin synthase catalyzes the synthesis of cardiolipin by transferring a phosphatidyl group from a second CDP-diacylglycerol to PG. It requires a divalent metal cation cofactor.

Reactions among these elements
1. Dihydroxyacetone phosphate + NADH => Glycerol 3-phosphate + NAD; catalyst: Glycerol-3-phosphate dehydrogenase [NAD(+)], cytoplasmic (GPD1)
2. CDP-DG(14:0/20:5(5Z,8Z,11Z,14Z,17Z)) + Glycerol 3-phosphate => PGP(14:0/20:5(5Z,8Z,11Z,14Z,17Z)) + Cytidine monophosphate; catalyst: CDP-diacylglycerol--glycerol-3-phosphate 3-phosphatidyltransferase, mitochondrial
3. Tetradecanoyl-CoA  + Glycerol 3-phosphate => Coenzyme A + LysoPA(14:0/0:0); catalyst: Glycerol-3-phosphate acyltransferase (GPAM), glycerol-3-phosphate acyltransferase
4. LysoPA(14:0/0:0) + Eicosapentaenoyl-CoA => Coenzyme A + PA(14:0/20:5(5Z,8Z,11Z,14Z,17Z)); catalyst: 1-Acyl-sn-glycerol-3-phosphate acyltransferase epsilon

Proteins
Glycerol-3-phosphate dehydrogenase [NAD(+)], cytoplasmic (GPD1, P21695); 1-Acyl-sn-glycerol-3-phosphate acyltransferase epsilon (AGPAT5, Q9NUQ2); Phosphatidate cytidylyltransferase 2 (CDS2, O95674); CDP-diacylglycerol--glycerol-3-phosphate 3-phosphatidyltransferase, mitochondrial (PGS1, Q32NB8); Phosphatidylglycerophosphatase and protein-tyrosine phosphatase 1 (PTPMT1, Q8WUK0); Cardiolipin synthase (CRLS1, Q9UJA2); Glycerol-3-phosphate acyltransferase

Genes in the diagram
GPAM

Metabolites
CDP-DG(14:0/20:5(5Z,8Z,11Z,14Z,17Z)); Coenzyme A; Cytidine monophosphate; Cytidine triphosphate; Dihydroxyacetone phosphate; Eicosapentaenoyl-CoA; Glycerol 3-phosphate; Hydrogen Ion; LysoPA(14:0/0:0); NAD; NADH; PA(14:0/20:5(5Z,8Z,11Z,14Z,17Z)); PG(16:0/16:0); PGP(14:0/20:5(5Z,8Z,11Z,14Z,17Z)); Phosphate; Pyrophosphate; Tetradecanoyl-CoA ; Water

References
PMID 16678169, PMID 21173190, PMID 22409430, PMID 18238778, PMID 16460752, PMID 24549054, PMID 7772607, PMID 14702039, PMID 17974005